Sterol Biosynthesis in an organism or community that the file does not name
Subsystem of SRR9206397.asm1 (Gibbons-Lab/2021_microbiome_course_data), a genome-scale metabolic model of an organism or community that the file does not name. It holds 4 reactions and 1 gene.
The model file names no subsystems; reactions are grouped by the subsystem or pathway that their identifiers have in BiGG, VMH, KEGG or MetaCyc, so a group may be only a fragment of its pathway.

1. Hydroxymethylglutaryl CoA reductase, EC 1.1.1.34
   CoA + R Mevalonate + 2 NADP+ <=> 2 H+ + Hydroxymethylglutaryl CoA + 2 NADPH  (cytosol)
   MetaNetX MNXR100659

2. Mevalonate kinase  atp, EC 2.7.1.36
   ATP + R Mevalonate => R 5 Phosphomevalonate + ADP + H+  (cytosol)
   Genes: k141_50_8
   Rhea 17065, 17066; KEGG R02245; MetaNetX MNXR101495

3. Phosphomevalonate kinase, EC 2.7.4.2
   R 5 Phosphomevalonate + ATP => R 5 Diphosphomevalonate + ADP  (cytosol)
   Rhea 16341, 16342; KEGG R03245; MetaNetX MNXR103043

4. Diphosphomevalonate decarboxylase, EC 4.1.1.33
   R 5 Diphosphomevalonate + ATP => ADP + CO2 + Isopentenyl diphosphate + Phosphate  (cytosol)
   Rhea 23732, 23733; KEGG R01121; MetaNetX MNXR97776